EMBL GEMs Parabacteroides goldsteinii DSM 19448 WAL 12034: genome-scale metabolic model of Parabacteroides goldsteinii DSM 19448 WAL 12034
Built automatically with CarveMe from the RefSeq genome (Machado et al. 2018, PMID 30192979).

The model has 1490 reactions, 1101 metabolites and 689 genes. Metabolites by compartment: cytosol 791, periplasm 168, extracellular space 142.
The model file names no subsystems; reactions are grouped by the subsystem or pathway that their identifiers have in BiGG, VMH, KEGG or MetaCyc, so a group may be only a fragment of its pathway.

Subsystems (reactions, genes):
- Exchange and demand reactions: 140, 0
- Cell Envelope Biosynthesis: 113, 48
- Cofactor and Prosthetic Group Biosynthesis: 112, 90
- Transport, Inner Membrane: 98, 36
- Glycerophospholipid metabolism: 95, 11
- Nucleotide Salvage Pathway: 89, 34
- Alternate Carbon Metabolism: 77, 77
- Lipopolysaccharide Biosynthesis / Recycling: 70, 29
- Transport, Outer Membrane Porin: 64, 4
- Transport: 55, 46
- Membrane Lipid Metabolism: 43, 12
- Transport, extracellular: 34, 19
- Murein Recycling: 27, 14
- Arginine and proline metabolism: 26, 16
- Tyrosine, Tryptophan, and Phenylalanine Metabolism: 23, 20
- Purine and Pyrimidine Biosynthesis: 22, 23
- Transport, Outer Membrane: 20, 8
- Oxidative Phosphorylation: 20, 19
- Inorganic Ion Transport and Metabolism: 18, 15
- Folate Metabolism: 17, 13
- Glycolysis / Gluconeogenesis: 17, 28
- Valine, leucine, and isoleucine metabolism: 15, 13
- Methionine Metabolism: 14, 14
- Threonine and Lysine Metabolism: 13, 12
- Histidine metabolism: 13, 12
- Pentose phosphate pathway: 13, 12
- Murein Biosynthesis: 12, 7
- Energy Metabolism: 11, 9
- Reactions with no subsystem: 10, 9
- Pyruvate metabolism: 9, 11
- Cysteine Metabolism: 9, 15
- Citric Acid Cycle: 8, 11
- Glycine and Serine Metabolism: 8, 10
- Amino Acid Metabolism: 7, 5
- Alanine and Aspartate Metabolism: 7, 10
- PHAs Metabolism: 6, 1
- Vitamins and Cofactor Biosynthesis: 6, 4
- Glutamate metabolism: 6, 9
- 4 hydroxyphenylacetate catabolism: 5, 4
- Methylglyoxal Metabolism: 5, 6
- NAD Metabolism: 5, 3
- Lysine biosynthesis: 4, 3
- TCA cycle: 4, 7
- Fatty acid activation: 4, 2
- Fatty Acid Metabolism: 4, 0
- Fructose and mannose metabolism: 4, 6
- Central Metabolism: 4, 9
- Xylan Metabolism: 4, 2
- Amino acids and related molecules: 4, 3
- Anaplerotic Reactions: 4, 4
- Pentose and glucuronate interconversions: 3, 2
- Fatty Acid Degradation: 3, 3
- Riboflavin metabolism: 3, 3
- Nitrogen metabolism: 3, 3
- Carbohydrates and related molecules: 3, 2
- Glycine, serine, alanine, and threonine metabolism: 3, 3
- Fatty acid synthesis: 3, 2
- Mannan Metabolism: 3, 1
- Tyrosine metabolism: 2, 1
- Propanoate metabolism: 2, 3
- Nucleotide Metabolism: 2, 2
- Nucleotides: 2, 3
- Glycerolipid metabolism: 2, 3
- Starch and sucrose metabolism: 2, 3
- Butanoate metabolism: 2, 2
- Pyrimidine metabolism: 2, 2
- Folate biosynthesis: 2, 3
- Polyprenyl Metabolism: 2, 1
- Galactose metabolism: 2, 1
- Glucan Metabolism: 2, 2
- Glyoxylate Metabolism: 2, 1
- Nitrite metabolism: 2, 2
- Biomass and maintenance functions: 2, 3
- Respiration: 2, 1
- Ubiquinone and other terpenoid-quinone biosynthesis: 1, 1
- Nucleotides and nucleic acids: 1, 0
- Coenzymes and prosthetic groups: 1, 1
- IMP Biosynthesis: 1, 1
- Tryptophan metabolism: 1, 0
- Phenylalanine, tyrosine and tryptophan biosynthesis: 1, 2
- Urea cycle/amino group metabolism: 1, 2
- Alanine, aspartate and glutamate metabolism: 1, 1
- Alternate Carbon and Nitrogen source, Amines and Polyamines Metabolism: 1, 1
- Pyrimidine catabolism: 1, 1
- Phosphate and sulfur: 1, 0
- Membrane bioenergetics: 1, 1
- Respiratory chain: 1, 2
- Glycine, serine and threonine metabolism: 1, 0
- One carbon pool by folate: 1, 2
- Putative Transporters: 1, 1
- Calvin cycle/Pentose phosphate pathway: 1, 1
- Lipids: 1, 2
- Fatty acid elongation: 1, 2
- Laminarine Metabolism: 1, 2
- Terpenoid backbone biosynthesis: 1, 1
- Inositol phosphate metabolism: 1, 1
- Purine metabolism: 1, 1
- Nitrate Reduction Pathway: 1, 0
- Arabinogalactan biosynthesis: 1, 1
- Aromatic Acid Breakdown: 1, 1
- Starch metabolism: 1, 1
- Alternate Carbon source: 1, 0
- Secondary transporters: 1, 0
- Glycogen and sucrose metabolism: 1, 1
- Oxidoreduction of electron transfer metabolites: 1, 0
- FUM transport: 1, 1
- Lipopolysaccharide biosynthesis: 1, 1
- Cofactor and Prosthetic Group Metabolism: 1, 3
- Thiamine metabolism: 1, 0
- Aminosugar metabolism: 1, 1

Biomass reaction Biomass reaction: 0.000215957 10-Formyltetrahydrofolate + 0.497466 L-Alanine + 0.000215957 S-Adenosyl-L-methionine + 0.286451 L-Arginine + 0.233442 L-Asparagine + 0.233442 L-Aspartate + 52.4155 ATP + 0.00504062 Calcium + 0.00504062 Chloride + 0.000557809 Coenzyme A + 9.68419e-05 Co2+ + 0.129292 CTP + 0.000686609 Cu2+ + 0.0886878 L-Cysteine + 0.0253397 DATP + 0.0261638 DCTP + 0.0261638 DGTP + 0.0253397 DTTP + 0.000215957 Flavin adenine dinucleotide oxidized + 0.00650293 Fe2+ + 0.00756142 Fe3+ + 0.254849 L-Glutamine + 0.254849 L-Glutamate + 0.59329 Glycine + 0.208303 GTP + 47.0666 H2O + 0.0917461 L-Histidine + 0.281354 L-Isoleucine + 0.189029 Potassium + 0.436303 L-Leucine + 0.332324 L-Lysine + 0.148832 L-Methionine + 0.00840103 Magnesium + 0.000215957 5,10-Methylenetetrahydrofolate + 0.000669178 Mn2+ + 9.68419e-05 Menaquinol 8 + 0.00177318 Nicotinamide adenine dinucleotide + 0.000432883 Nicotinamide adenine dinucleotide phosphate + 0.179414 L-Phenylalanine + 0.214074 L-Proline + 0.000215957 Pyridoxal 5'-phosphate + 0.000215957 Riboflavin + 0.208977 L-Serine + 0.004201 Sulfate + 0.000215957 5,6,7,8-Tetrahydrofolate + 0.000215957 Thiamine diphosphate + 0.245675 L-Threonine + 0.0550478 L-Tryptophan + 0.133541 L-Tyrosine + 0.0968419 Undecaprenyl-diphospho-N-acetylmuramoyl-(N-acetylglucosamine)-L-ala-D-glu-meso-2,6-diaminopimeloyl-D-ala-D-ala + 0.139553 UTP + 0.409798 L-Valine + 0.000330231 Zinc => 52.2462 ADP + 52.2462 H+ + 52.242 Phosphate + 0.749462 Diphosphate